Polyketide sugar unit biosynthesis - Brucella canis RM6/66
KEGG pathway bcar00523
Organism: Brucella canis RM6/66 (Prokaryotes > Bacteria > Alphaproteobacteria > Brucella)
Projected from a reference pathway through KEGG orthologs, so not all of it need apply to this organism.
Class: Metabolism > Metabolism of terpenoids and polyketides

dTDP-6-deoxy-L-Tal biosynthesis, Glc-1P => dTDP-6-deoxy-L-Tal (module M01022, partly present):
1) D-Glucose 1-phosphate => dTDP-glucose. Reaction R02328. No gene is listed for this step.
2) dTDP-glucose => dTDP-4-oxo-6-deoxy-D-glucose. dTDP-glucose <=> dTDP-4-oxo-6-deoxy-D-glucose + H2O (R06513, EC 4.2.1.46). Catalysed by dTDP-glucose 4,6-dehydratase: DK60_2544.
3) dTDP-4-oxo-6-deoxy-D-glucose <=> dTDP-4-dehydro-beta-L-rhamnose (R06514, EC 5.1.3.13). Catalysed by dTDP-4-dehydrorhamnose 3,5-epimerase: rfbC (DK60_2164).
4) dTDP-4-dehydro-beta-L-rhamnose => dTDP-6-deoxy-beta-L-talose. Reaction R10190 or R02776. No gene is listed for this step.
